A KEGG organism pathway
Organism: Synechococcus sp. KORDI-49 (Prokaryotes > Bacteria > Cyanobacteriota > Synechococcus)
Genes are placed on KEGG's reference pathway by orthology. The organism may not use every step.

## Reaction sequence 1
(1) Pantothenate => D-4'-Phosphopantothenate. ATP + Pantothenate <=> ADP + D-4'-Phosphopantothenate (R03018, EC 2.7.1.33). Catalysed by type III pantothenate kinase: KR49_07060.
(2) D-4'-Phosphopantothenate => (R)-4'-Phosphopantothenoyl-L-cysteine. CTP + D-4'-Phosphopantothenate + L-Cysteine <=> CMP + Diphosphate + (R)-4'-Phosphopantothenoyl-L-cysteine (R04231, EC 6.3.2.5). Catalysed by phosphopantothenoylcysteine decarboxylase / phosphopantothenate---cysteine ligase: KR49_10480.
(3) (R)-4'-Phosphopantothenoyl-L-cysteine => Pantetheine 4'-phosphate. (R)-4'-Phosphopantothenoyl-L-cysteine <=> Pantetheine 4'-phosphate + CO2 (R03269, EC 4.1.1.36). Catalysed by phosphopantothenoylcysteine decarboxylase / phosphopantothenate---cysteine ligase: KR49_10480.
(4) Pantetheine 4'-phosphate <=> Dephospho-CoA. ATP + Pantetheine 4'-phosphate <=> Diphosphate + Dephospho-CoA (R03035, EC 2.7.7.3). Catalysed by pantetheine-phosphate adenylyltransferase: KR49_02080.
(5) Dephospho-CoA => CoA. ATP + Dephospho-CoA <=> ADP + CoA (R00130, EC 2.7.1.24). Catalysed by dephospho-CoA kinase: KR49_08080.

## Reaction sequence 2 (genes listed for only part of it)
(1) L-Valine <=> 3-Methyl-2-oxobutanoic acid. L-Valine + 2-Oxoglutarate <=> 3-Methyl-2-oxobutanoic acid + L-Glutamate (R01214, EC 2.6.1.42). Catalysed by branched-chain amino acid aminotransferase: KR49_02125.
(2) 3-Methyl-2-oxobutanoic acid => 2-Dehydropantoate. 5,10-Methylenetetrahydrofolate + 3-Methyl-2-oxobutanoic acid + H2O <=> Tetrahydrofolate + 2-Dehydropantoate (R01226, EC 2.1.2.11). Catalysed by 3-methyl-2-oxobutanoate hydroxymethyltransferase: KR49_13565.
(3) 2-Dehydropantoate <=> (R)-Pantoate. Reaction R02472. No gene is listed for this step.
(4) New starting compound: L-Aspartate => beta-Alanine. Reaction R00489. No gene is listed for this step.
(5) (R)-Pantoate + beta-Alanine => Pantothenate. ATP + (R)-Pantoate + beta-Alanine <=> AMP + Diphosphate + Pantothenate (R02473, EC 6.3.2.1). Catalysed by pantoate ligase / CMP/dCMP kinase: KR49_11150.

## Further reactions
* 3-Aminopropanal => beta-Alanine. 3-Aminopropanal + NAD+ + H2O <=> beta-Alanine + NADH + H+ (R00904, EC 1.2.1.3). Catalysed by aldehyde dehydrogenase (NAD+): KR49_11540.
* CoA + Apo-[acyl-carrier protein] => Acyl-carrier protein + Adenosine 3',5'-bisphosphate. CoA + Apo-[acyl-carrier protein] <=> Adenosine 3',5'-bisphosphate + Acyl-carrier protein (R01625, EC 2.7.8.-). Catalysed by 4'-phosphopantetheinyl transferase: KR49_07050.
* Pyruvate => (S)-2-Acetolactate. (S)-2-Acetolactate + CO2 <=> 2 Pyruvate (R00226, EC 2.2.1.6). Catalysed by acetolactate synthase I/II/III large subunit: KR49_12705; acetolactate synthase I/III small subunit: KR49_05165.
* (S)-2-Acetolactate => (R)-2,3-Dihydroxy-3-methylbutanoate. (R)-2,3-Dihydroxy-3-methylbutanoate + NADP+ <=> (S)-2-Acetolactate + NADPH + H+ (R04439, EC 1.1.1.86). Catalysed by ketol-acid reductoisomerase: KR49_13540.
* (R)-2,3-Dihydroxy-3-methylbutanoate => 3-Methyl-2-oxobutanoic acid. (R)-2,3-Dihydroxy-3-methylbutanoate <=> 3-Methyl-2-oxobutanoic acid + H2O (R04441, EC 4.2.1.9). Catalysed by dihydroxy-acid dehydratase: KR49_02700.
* 3-Ureidopropionate => beta-Alanine. 3-Ureidopropionate + H2O <=> beta-Alanine + CO2 + Ammonia (R00905, EC 3.5.1.6). Catalysed by beta-ureidopropionase / N-carbamoyl-L-amino-acid hydrolase: KR49_12955.
* Pantetheine => Pantetheine 4'-phosphate. ATP + Pantetheine <=> ADP + Pantetheine 4'-phosphate (R02971, EC 2.7.1.33). Catalysed by type III pantothenate kinase: KR49_07060.
* N-((R)-Pantothenoyl)-L-cysteine => (R)-4'-Phosphopantothenoyl-L-cysteine. ATP + N-((R)-Pantothenoyl)-L-cysteine <=> ADP + (R)-4'-Phosphopantothenoyl-L-cysteine (R04391, EC 2.7.1.33). Catalysed by type III pantothenate kinase: KR49_07060.

The pathway described above: Pantothenate and CoA biosynthesis - Synechococcus sp. KORDI-49
KEGG pathway synr00770
Class: Metabolism > Metabolism of cofactors and vitamins

## Modules complete in this genome
* Valine/isoleucine biosynthesis, pyruvate => valine / 2-oxobutanoate => isoleucine (M00019)
* Coenzyme A biosynthesis, pantothenate => CoA (M00120)
